SRR9219842.asm1 (Gibbons-Lab/2021_microbiome_course_data): Galactose metabolism
Organism: an organism or community that the file does not name
6 reactions and 6 genes.
The model file names no subsystems; reactions are grouped by the subsystem or pathway that their identifiers have in BiGG, VMH, KEGG or MetaCyc, so a group may be only a fragment of its pathway.

reaction | equation | compartment | EC | gene rule | PMID
GAL6PI: Galactose-6-phosphate isomerase | D-Galactose 6-phosphate ⇌ D-Tagatose 6-phosphate | cytosol | - | k141_1044_7 | -
CT6PT | CTP + D-Tagatose 6-phosphate → CDP + H+ + D-Tagatose 1,6-biphosphate | cytosol | - | k141_876_68 | -
UT6PT | D-Tagatose 6-phosphate + UTP → H+ + D-Tagatose 1,6-biphosphate + UDP | cytosol | - | k141_876_68 | -
GALM2: Aldose 1-epimerase (galactose) | Beta D-Galactose → D-Galactose | cytosol | 5.1.3.3 | k141_1073_2 or k141_76_2 | -
GALT: Galactose 1 phosphate uridylyltransferase | Alpha-D-Galactose 1-phosphate + H+ + UTP ⇌ Diphosphate + UDPgalactose | cytosol | 2.7.7.10, 2.7.7.64 | k141_507_169 | -
RAFGH: Raffinose galactohydrolase | H2O + Raffinose → D-Galactose + Sucrose | cytosol | 3.2.1.22 | k141_113_1 | -

Genes: k141_876_68, k141_1044_7, k141_1073_2, k141_76_2, k141_507_169, k141_113_1